Pathway: Nucleotide metabolism - Ureaplasma parvum serovar 3 SV3F4
KEGG pathway upr01232
Organism: Ureaplasma parvum serovar 3 SV3F4 (Prokaryotes > Bacteria > Mycoplasmatota > Ureaplasma)
The steps and any description are KEGG's general ones. This genome's genes are matched to them by orthology.
Only part of this genome's gene assignments is listed here.
Class: Pathway map

Pyrimidine ribonucleotide biosynthesis, UMP => UDP/UTP,CDP/CTP (module M00052, partly present):
(1) UMP <=> UDP. ATP + UMP <=> ADP + UDP (R00158, EC 2.7.4.22). Catalysed by uridylate kinase: UP3_c0222.
(2) UDP <=> UTP. Reaction R00156.
(3) UTP => CTP. ATP + UTP + Ammonia <=> ADP + Orthophosphate + CTP (R00571, EC 6.3.4.2). Catalysed by CTP synthase: UP3_c0450. Alternatively: ATP + UTP + L-Glutamine + H2O <=> ADP + Orthophosphate + CTP + L-Glutamate (R00573, EC 6.3.4.2). Catalysed by CTP synthase: UP3_c0450.
(4) CTP <=> CDP. Reaction R00570.

Guanine ribonucleotide degradation, GMP => Urate (module M00959, partly present):
(1) GMP => Guanosine. GMP + H2O <=> Guanosine + Orthophosphate (R01227, EC 3.1.3.5). Catalysed by 2',3'-cyclic-nucleotide 2'-phosphodiesterase / 3'-nucleotidase / 5'-nucleotidase: UP3_c0081.
(2) Guanosine <=> Guanine. Guanosine + Orthophosphate <=> Guanine + alpha-D-Ribose 1-phosphate (R02147, EC 2.4.2.1). Catalysed by purine-nucleoside phosphorylase: UP3_c0453.
(3) Guanine => Xanthine. Reaction R01676.
(4) Xanthine => Urate. Reaction R02103 or R02107.

Further reactions:
dTMP => dTDP. ATP + dTMP <=> ADP + dTDP (R02094, EC 2.7.4.9). Catalysed by dTMP kinase: UP3_c0114.
IMP => Inosine. IMP + H2O <=> Inosine + Orthophosphate (R01126, EC 3.1.3.5). Catalysed by 2',3'-cyclic-nucleotide 2'-phosphodiesterase / 3'-nucleotidase / 5'-nucleotidase: UP3_c0081.
AMP => Adenosine. AMP + H2O <=> Adenosine + Orthophosphate (R00183, EC 3.1.3.5). Catalysed by 2',3'-cyclic-nucleotide 2'-phosphodiesterase / 3'-nucleotidase / 5'-nucleotidase: UP3_c0081.
Inosine <=> Hypoxanthine. Inosine + Orthophosphate <=> Hypoxanthine + alpha-D-Ribose 1-phosphate (R01863, EC 2.4.2.1). Catalysed by purine-nucleoside phosphorylase: UP3_c0453.
AMP <=> ADP. ATP + AMP <=> 2 ADP (R00127, EC 2.7.4.3). Catalysed by adenylate kinase: UP3_c0485.
GMP <=> GDP. ATP + GMP <=> ADP + GDP (R00332, EC 2.7.4.8). Catalysed by guanylate kinase: UP3_c0524.
Adenine <=> AMP. AMP + Diphosphate <=> Adenine + 5-Phospho-alpha-D-ribose 1-diphosphate (R00190, EC 2.4.2.7). Catalysed by adenine phosphoribosyltransferase: UP3_c0248.
Hypoxanthine => IMP. IMP + Diphosphate <=> Hypoxanthine + 5-Phospho-alpha-D-ribose 1-diphosphate (R01132, EC 2.4.2.8). Catalysed by hypoxanthine phosphoribosyltransferase: UP3_c0035.
dGMP => Deoxyguanosine. dGMP + H2O <=> Deoxyguanosine + Orthophosphate (R01968, EC 3.1.3.5). Catalysed by 2',3'-cyclic-nucleotide 2'-phosphodiesterase / 3'-nucleotidase / 5'-nucleotidase: UP3_c0081.
Deoxyguanosine <=> Guanine. Deoxyguanosine + Orthophosphate <=> Guanine + 2-Deoxy-D-ribose 1-phosphate (R01969, EC 2.4.2.1). Catalysed by purine-nucleoside phosphorylase: UP3_c0453.
Guanine => GMP. GMP + Diphosphate <=> Guanine + 5-Phospho-alpha-D-ribose 1-diphosphate (R01229, EC 2.4.2.8). Catalysed by hypoxanthine phosphoribosyltransferase: UP3_c0035.
dGMP <=> dGDP. ATP + dGMP <=> ADP + dGDP (R02090, EC 2.7.4.8). Catalysed by guanylate kinase: UP3_c0524.
Uracil => UMP. UMP + Diphosphate <=> Uracil + 5-Phospho-alpha-D-ribose 1-diphosphate (R00966, EC 2.4.2.9). Catalysed by uracil phosphoribosyltransferase: UP3_c0023.
UMP => Uridine. UMP + H2O <=> Uridine + Orthophosphate (R00963, EC 3.1.3.5). Catalysed by 2',3'-cyclic-nucleotide 2'-phosphodiesterase / 3'-nucleotidase / 5'-nucleotidase: UP3_c0081.
Uridine => UMP. ATP + Uridine <=> ADP + UMP (R00964, EC 2.7.1.48). Catalysed by uridine kinase: UP3_c0405.
Uridine => UMP. GTP + Uridine <=> GDP + UMP (R00968, EC 2.7.1.48). Catalysed by uridine kinase: UP3_c0405.
CMP => Cytidine. CMP + H2O <=> Cytidine + Orthophosphate (R00511, EC 3.1.3.5). Catalysed by 2',3'-cyclic-nucleotide 2'-phosphodiesterase / 3'-nucleotidase / 5'-nucleotidase: UP3_c0081.
Cytidine => CMP. ATP + Cytidine <=> ADP + CMP (R00513, EC 2.7.1.48). Catalysed by uridine kinase: UP3_c0405.
CMP <=> CDP. ATP + CMP <=> ADP + CDP (R00512, EC 2.7.4.25). Catalysed by CMP/dCMP kinase: UP3_c0395.
Cytidine => CMP. GTP + Cytidine <=> GDP + CMP (R00517, EC 2.7.1.48). Catalysed by uridine kinase: UP3_c0405.
Cytidine => Uridine. Cytidine + H2O <=> Uridine + Ammonia (R01878, EC 3.5.4.5). Catalysed by cytidine deaminase: UP3_c0205.
dUMP => dUDP. ATP + dUMP <=> ADP + dUDP (R02098, EC 2.7.4.9). Catalysed by dTMP kinase: UP3_c0114.
dUMP => Deoxyuridine. dUMP + H2O <=> Deoxyuridine + Orthophosphate (R02102, EC 3.1.3.5). Catalysed by 2',3'-cyclic-nucleotide 2'-phosphodiesterase / 3'-nucleotidase / 5'-nucleotidase: UP3_c0081.
Deoxyuridine => dUMP. ATP + Deoxyuridine <=> ADP + dUMP (R02099, EC 2.7.1.21). Catalysed by thymidine kinase: UP3_c0143.
dCMP => Deoxycytidine. dCMP + H2O <=> Deoxycytidine + Orthophosphate (R01664, EC 3.1.3.5). Catalysed by 2',3'-cyclic-nucleotide 2'-phosphodiesterase / 3'-nucleotidase / 5'-nucleotidase: UP3_c0081.
dCMP <=> dCDP. ATP + dCMP <=> ADP + dCDP (R01665, EC 2.7.4.25). Catalysed by CMP/dCMP kinase: UP3_c0395.
Deoxycytidine => Deoxyuridine. Deoxycytidine + H2O <=> Deoxyuridine + Ammonia (R02485, EC 3.5.4.5). Catalysed by cytidine deaminase: UP3_c0205.
dTMP => Thymidine. dTMP + H2O <=> Thymidine + Orthophosphate (R01569, EC 3.1.3.5). Catalysed by 2',3'-cyclic-nucleotide 2'-phosphodiesterase / 3'-nucleotidase / 5'-nucleotidase: UP3_c0081.
Thymidine => dTMP. ATP + Thymidine <=> ADP + dTMP (R01567, EC 2.7.1.21). Catalysed by thymidine kinase: UP3_c0143.
Thymidine <=> Thymine. Thymidine + Orthophosphate <=> Thymine + 2-Deoxy-D-ribose 1-phosphate (R01570, EC 2.4.2.4). Catalysed by thymidine phosphorylase: UP3_c0366.
Adenosine <=> Adenine. Adenosine + Orthophosphate <=> Adenine + alpha-D-Ribose 1-phosphate (R01561, EC 2.4.2.1). Catalysed by purine-nucleoside phosphorylase: UP3_c0453.
Xanthine => Xanthosine 5'-phosphate. Xanthosine 5'-phosphate + Diphosphate <=> Xanthine + 5-Phospho-alpha-D-ribose 1-diphosphate (R02142, EC 2.4.2.8). Catalysed by hypoxanthine phosphoribosyltransferase: UP3_c0035.
Xanthosine 5'-phosphate => Xanthosine. Xanthosine 5'-phosphate + H2O <=> Xanthosine + Orthophosphate (R02719, EC 3.1.3.5). Catalysed by 2',3'-cyclic-nucleotide 2'-phosphodiesterase / 3'-nucleotidase / 5'-nucleotidase: UP3_c0081.
Xanthosine <=> Xanthine. Xanthosine + Orthophosphate <=> Xanthine + alpha-D-Ribose 1-phosphate (R02297, EC 2.4.2.1). Catalysed by purine-nucleoside phosphorylase: UP3_c0453.
2'-Deoxyinosine 5'-phosphate => Deoxyinosine. 2'-Deoxyinosine 5'-phosphate + H2O <=> Deoxyinosine + Orthophosphate (R12958, EC 3.1.3.5). Catalysed by 2',3'-cyclic-nucleotide 2'-phosphodiesterase / 3'-nucleotidase / 5'-nucleotidase: UP3_c0081.
Deoxyinosine <=> Hypoxanthine. Deoxyinosine + Orthophosphate <=> Hypoxanthine + 2-Deoxy-D-ribose 1-phosphate (R02748, EC 2.4.2.1). Catalysed by purine-nucleoside phosphorylase: UP3_c0453.
dAMP <=> dADP. ATP + dAMP <=> ADP + dADP (R01547, EC 2.7.4.3). Catalysed by adenylate kinase: UP3_c0485.
dAMP => Deoxyadenosine. dAMP + H2O <=> Deoxyadenosine + Orthophosphate (R02088, EC 3.1.3.5). Catalysed by 2',3'-cyclic-nucleotide 2'-phosphodiesterase / 3'-nucleotidase / 5'-nucleotidase: UP3_c0081.
Deoxyadenosine <=> Adenine. Deoxyadenosine + Orthophosphate <=> Adenine + 2-Deoxy-D-ribose 1-phosphate (R02557, EC 2.4.2.1). Catalysed by purine-nucleoside phosphorylase: UP3_c0453.
